Thiamine metabolism in Methanobrevibacter ruminantium M1
Subsystem of AGORA 1.03 Methanobrevibacter ruminantium M1, a genome-scale metabolic model of Methanobrevibacter ruminantium M1. It holds 7 reactions and 5 genes.

1. hydroxyethylthiazole kinase, EC 2.7.1.50
   4-Methyl-5-(2-hydroxyethyl)-thiazole + ATP => 4-Methyl-5-(2-phosphoethyl)-thiazole + ADP + H+  (cytosol)
   Genes: g.224117.CDS.1098

2. thiamine-phosphate diphosphorylase, EC 2.5.1.3
   2-Methyl-4-amino-5-hydroxymethylpyrimidine diphosphate + 4-Methyl-5-(2-phosphoethyl)-thiazole + H+ => Diphosphate + Thiamin monophosphate  (cytosol)
   Genes: g.224117.CDS.1217

3. thiamine-phosphate kinase, EC 2.7.4.16
   ATP + Thiamin monophosphate => ADP + Thiamine diphosphate  (cytosol)
   Genes: g.224117.CDS.2196

4. hydroxymethylpyrimidine kinase (ATP), EC 2.7.1.49
   4-Amino-5-hydroxymethyl-2-methylpyrimidine + ATP => 4-Amino-2-methyl-5-phosphomethylpyrimidine + ADP + H+  (cytosol)
   Genes: g.224117.CDS.120

5. phosphomethylpyrimidine kinase, EC 2.7.4.7
   4-Amino-2-methyl-5-phosphomethylpyrimidine + ATP => 2-Methyl-4-amino-5-hydroxymethylpyrimidine diphosphate + ADP  (cytosol)
   Genes: g.224117.CDS.120

6. thiazole phosphate synthesis
   ATP + L-cysteine + 1-deoxy-D-xylulose 5-phosphate + L-tyrosine => 4-Hydroxy-benzyl alcohol + 4-Methyl-5-(2-phosphoethyl)-thiazole + L-alanine + AMP + CO2 + H2O + H+ + Diphosphate  (cytosol)
   Genes: unknown genes and g.224117.CDS.1012 and unknown genes

7. thiamine kinase, EC 2.7.1.89
   ATP + Thiamin => ADP + H+ + Thiamin monophosphate  (cytosol)